One subsystem of Gut microbiome atlas model msp_0639, a genome-scale metabolic model of Faecalibacterium prausnitzii 6 (metagenomic species pangenome msp_0639): 3 reactions.
The model file names no subsystems; reactions are grouped by the subsystem or pathway that their identifiers have in BiGG, VMH, KEGG or MetaCyc, so a group may be only a fragment of its pathway.

1. Acetyl-CoA:orthophosphate acetyltransferase, EC 2.3.1.8
   Phosphate + Acetyl-CoA + H+ <=> CoA + Acetylphosphate  (cytosol)

2. rxn01758
   H2O + NAD + 3-Sulfinoalanine => NADH + H+ + L-Cysteate  (cytosol)

3. taurine:pyruvate aminotransferase, EC 2.6.1.77
   Pyruvate + Taurine <=> L-Alanine + Sulfoacetaldehyde  (cytosol)

Subsystem: Taurine and hypotaurine metabolism